1316408.3 (emmamglass/PATHGENN): Glyoxylate and dicarboxylate metabolism
Organism: Streptococcus sp. HSISM1
6 reactions and 12 genes.
The model file names no subsystems; reactions are grouped by the subsystem or pathway that their identifiers have in BiGG, VMH, KEGG or MetaCyc, so a group may be only a fragment of its pathway.
Gene identifiers with a prefix, such as atm:ANT_02700, appear to be sequence matches in KEGG and can belong to other species.

reaction | equation | compartment | EC | gene rule | PMID
rxn16825_c: (2S)-ethylmalonyl-CoA epimerase | Ethylmalonyl-CoA ⇌ (2R)-ethylmalonyl-CoA | cytosol | 5.1.99.1 | atm:ANT_02700 | -
rxn35247_c: Phosphoglycolate Phosphatase, Glyoxysomal | 2-Phosphoglycolate + H2O → Glycolate + Phosphate | cytosol | 3.1.3.18 | stc:str0217 or scp:HMPREF0833_11345 or din:Selin_1739 or psab:PSAB_17015 or orn:DV701_13055 or scf:Spaf_2090 or selt:BCS37_05660 | -
rxn34231_c: (S)-2-Hydroxy-Acid Oxidase | O2 + Glycolate → Glyoxalate + H2O2 | cytosol | 1.1.3.15 | bts:Btus_1991 | -
rxn31381_c: CAT | 2 H2O2 → 2 H2O + O2 | cytosol | 1.11.1.21, 1.11.1.6 | rsa:RSal33209_0845 | -
rxn32194_c: Formyltetrahydrofolate Hydrolase | H2O + 10-Formyltetrahydrofolate ⇌ Formate + H+ + Tetrahydrofolate | cytosol | 3.5.1.10 | hdl:HALDL1_14705 | -
rxn19763_c: Aminomethyltransferase | NAD + Glycine + Tetrahydrofolate ⇌ NADH + CO2 + NH3 + 5-10-Methylenetetrahydrofolate | cytosol | 1.4.4.2, 1.8.1.4, 2.1.2.10 | stra:ATM98_02440 | -